# Citrate cycle (TCA cycle) - Staphylococcus aureus subsp. aureus Z172 (MRSA/VISA)
KEGG pathway sauz00020
Organism: Staphylococcus aureus subsp. aureus Z172 (MRSA/VISA) (Prokaryotes > Bacteria > Bacilli > Staphylococcus)
Derived from the reference map by orthology, which does not show that the pathway is active here.
Class: Metabolism > Carbohydrate metabolism

The citrate cycle (TCA cycle, Krebs cycle) is an important aerobic pathway for the final steps of the oxidation of carbohydrates and fatty acids. The cycle starts with acetyl-CoA, the activated form of acetate, derived from glycolysis and pyruvate oxidation for carbohydrates and from beta oxidation of fatty acids. The two-carbon acetyl group in acetyl-CoA is transferred to the four-carbon compound of oxaloacetate to form the six-carbon compound of citrate. In a series of reactions two carbons in citrate are oxidized to CO2 and the reaction pathway supplies NADH for use in the oxidative phosphorylation and other metabolic processes. The pathway also supplies important precursor metabolites including 2-oxoglutarate. At the end of the cycle the remaining four-carbon part is transformed back to oxaloacetate. According to the genome sequence data, many organisms seem to lack genes for the full cycle, but contain genes for specific segments.

Citrate cycle (TCA cycle, Krebs cycle) (module M00009, complete in this genome)
Step 1: Acetyl-CoA + Oxaloacetate <=> Citrate. Citrate + CoA <=> Acetyl-CoA + H2O + Oxaloacetate (R00351, EC 2.3.3.1, 2.3.3.5). Catalysed by citrate synthase: citZ (SAZ172_1706).
Step 2: Citrate <=> Isocitrate. Citrate <=> cis-Aconitate + H2O (R01325, EC 4.2.1.3). Catalysed by aconitate hydratase: citB (SAZ172_1362). Then: Isocitrate <=> cis-Aconitate + H2O (R01900, EC 4.2.1.3). Catalysed by aconitate hydratase: citB. Alternatively: Citrate <=> Isocitrate (R01324, EC 4.2.1.3). Catalysed by aconitate hydratase: citB.
Step 3: Isocitrate => 2-Oxoglutarate. Isocitrate + NADP+ <=> Oxalosuccinate + NADPH + H+ (R01899, EC 1.1.1.42). Catalysed by isocitrate dehydrogenase: citC (SAZ172_1705). Then: Oxalosuccinate <=> 2-Oxoglutarate + CO2 (R00268, EC 1.1.1.42). Catalysed by isocitrate dehydrogenase: citC. Alternatively: Isocitrate + NADP+ <=> 2-Oxoglutarate + CO2 + NADPH + H+ (R00267, EC 1.1.1.42). Catalysed by isocitrate dehydrogenase: citC.
Step 4: 2-Oxoglutarate + Enzyme N6-(lipoyl)lysine => [Dihydrolipoyllysine-residue succinyltransferase] S-succinyldihydrolipoyllysine. 2-Oxoglutarate + Thiamin diphosphate <=> 3-Carboxy-1-hydroxypropyl-ThPP + CO2 (R00621, EC 1.2.4.2). Catalysed by 2-oxoglutarate dehydrogenase E1 component: odhA (SAZ172_1425). Then: 3-Carboxy-1-hydroxypropyl-ThPP + Enzyme N6-(lipoyl)lysine <=> [Dihydrolipoyllysine-residue succinyltransferase] S-succinyldihydrolipoyllysine + Thiamin diphosphate (R03316, EC 1.2.4.2). Catalysed by 2-oxoglutarate dehydrogenase E1 component: odhA. Alternatively: 2-Oxoglutarate + Enzyme N6-(lipoyl)lysine <=> [Dihydrolipoyllysine-residue succinyltransferase] S-succinyldihydrolipoyllysine + CO2 (R01700, EC 1.2.4.2). Catalysed by 2-oxoglutarate dehydrogenase E1 component: odhA.
Step 5: [Dihydrolipoyllysine-residue succinyltransferase] S-succinyldihydrolipoyllysine <=> Succinyl-CoA + Enzyme N6-(dihydrolipoyl)lysine. Succinyl-CoA + Enzyme N6-(dihydrolipoyl)lysine <=> CoA + [Dihydrolipoyllysine-residue succinyltransferase] S-succinyldihydrolipoyllysine (R02570, EC 2.3.1.61). Catalysed by 2-oxoglutarate dehydrogenase E2 component (dihydrolipoamide succinyltransferase): odhB (SAZ172_1424).
Step 6: Enzyme N6-(dihydrolipoyl)lysine <=> Enzyme N6-(lipoyl)lysine. Enzyme N6-(dihydrolipoyl)lysine + NAD+ <=> Enzyme N6-(lipoyl)lysine + NADH + H+ (R07618, EC 1.8.1.4). Catalysed by dihydrolipoyl dehydrogenase: pdhD (SAZ172_1035), bfmBC (SAZ172_1533).
- Alternative to steps 4-5: 2-Oxoglutarate <=> Succinyl-CoA. 2 Reduced ferredoxin + Succinyl-CoA + CO2 + 2 H+ <=> 2 Oxidized ferredoxin + 2-Oxoglutarate + CoA (R01197, EC 1.2.7.11, 1.2.7.3). Catalysed by 2-oxoglutarate/2-oxoacid ferredoxin oxidoreductase subunit alpha: SAZ172_1293; 2-oxoglutarate/2-oxoacid ferredoxin oxidoreductase subunit beta: SAZ172_1294.
Step 7: Succinyl-CoA <=> Succinate. ATP + Succinate + CoA <=> ADP + Orthophosphate + Succinyl-CoA (R00405, EC 6.2.1.5). Catalysed by succinyl-CoA synthetase alpha subunit: SAZ172_1250; succinyl-CoA synthetase beta subunit: SAZ172_1249.
Step 8: Succinate <=> Fumarate. Quinone + Succinate <=> Hydroquinone + Fumarate (R02164, EC 1.3.5.1). Catalysed by succinate dehydrogenase flavoprotein subunit: sdhA (SAZ172_1147); succinate dehydrogenase iron-sulfur subunit: sdhB (SAZ172_1148); succinate dehydrogenase cytochrome b subunit: sdhC (SAZ172_1146).
Step 9: Fumarate <=> (S)-Malate. (S)-Malate <=> Fumarate + H2O (R01082, EC 4.2.1.2). Catalysed by fumarate hydratase, class II: citG (SAZ172_1862).
Step 10: (S)-Malate => Oxaloacetate. (S)-Malate + Quinone <=> Oxaloacetate + Hydroquinone (R00361, EC 1.1.5.4). Catalysed by malate dehydrogenase (quinone): mqo1 (SAZ172_2469), mqo2 (SAZ172_2725).

Pyruvate oxidation, pyruvate => acetyl-CoA (module M00307, complete in this genome)
Step 1: Pyruvate + Thiamin diphosphate => 2-(alpha-Hydroxyethyl)thiamine diphosphate. Pyruvate + Thiamin diphosphate <=> 2-(alpha-Hydroxyethyl)thiamine diphosphate + CO2 (R00014, EC 1.2.4.1). Catalysed by pyruvate dehydrogenase E1 component subunit alpha: pdhA (SAZ172_1032); pyruvate dehydrogenase E1 component subunit beta: pdhB (SAZ172_1033).
Step 2: 2-(alpha-Hydroxyethyl)thiamine diphosphate + Enzyme N6-(lipoyl)lysine <=> [Dihydrolipoyllysine-residue acetyltransferase] S-acetyldihydrolipoyllysine + Thiamin diphosphate (R03270, EC 1.2.4.1). Catalysed by pyruvate dehydrogenase E1 component subunit alpha: pdhA; pyruvate dehydrogenase E1 component subunit beta: pdhB.
Step 3: [Dihydrolipoyllysine-residue acetyltransferase] S-acetyldihydrolipoyllysine <=> Acetyl-CoA + Enzyme N6-(dihydrolipoyl)lysine. Acetyl-CoA + Enzyme N6-(dihydrolipoyl)lysine <=> CoA + [Dihydrolipoyllysine-residue acetyltransferase] S-acetyldihydrolipoyllysine (R02569, EC 2.3.1.12). Catalysed by pyruvate dehydrogenase E2 component (dihydrolipoyllysine-residue acetyltransferase): pdhC (SAZ172_1034).
- Alternative to steps 1-3: Pyruvate => Acetyl-CoA. Pyruvate + CoA + NAD+ <=> Acetyl-CoA + CO2 + NADH + H+ (R00209, EC 1.2.1.104). Catalysed by pyruvate dehydrogenase E1 component subunit alpha: pdhA; pyruvate dehydrogenase E1 component subunit beta: pdhB; dihydrolipoyl dehydrogenase: pdhD, bfmBC; pyruvate dehydrogenase E2 component (dihydrolipoyllysine-residue acetyltransferase): pdhC. Alternatively: 2 Reduced ferredoxin + Acetyl-CoA + CO2 + 2 H+ <=> 2 Oxidized ferredoxin + Pyruvate + CoA (R01196, EC 1.2.7.11). Catalysed by 2-oxoglutarate/2-oxoacid ferredoxin oxidoreductase subunit alpha: SAZ172_1293; 2-oxoglutarate/2-oxoacid ferredoxin oxidoreductase subunit beta: SAZ172_1294.
Step 4: Enzyme N6-(dihydrolipoyl)lysine <=> Enzyme N6-(lipoyl)lysine. Reaction R07618 (pdhD, bfmBC), as in step 6 of module M00009.

Further reactions
- Oxaloacetate => Phosphoenolpyruvate. ATP + Oxaloacetate <=> ADP + Phosphoenolpyruvate + CO2 (R00341, EC 4.1.1.49). Catalysed by phosphoenolpyruvate carboxykinase (ATP): pckA (SAZ172_1802).
- Pyruvate => Oxaloacetate. ATP + Pyruvate + HCO3- <=> ADP + Orthophosphate + Oxaloacetate (R00344, EC 6.4.1.1). Catalysed by pyruvate carboxylase: SAZ172_1053.

Compounds on the reference map, across all species
Pyruvate; Acetyl-CoA; 2-Oxoglutarate; Oxaloacetate; Succinate; Thiamin diphosphate; Phosphoenolpyruvate; Succinyl-CoA; Fumarate; (S)-Malate; Citrate; Isocitrate; cis-Aconitate; 2-(alpha-Hydroxyethyl)thiamine diphosphate; Oxalosuccinate; 3-Carboxy-1-hydroxypropyl-ThPP; Enzyme N6-(lipoyl)lysine; Enzyme N6-(dihydrolipoyl)lysine; [Dihydrolipoyllysine-residue succinyltransferase] S-succinyldihydrolipoyllysine; [Dihydrolipoyllysine-residue acetyltransferase] S-acetyldihydrolipoyllysine

Modules complete in this genome
- Citrate cycle, first carbon oxidation, oxaloacetate => 2-oxoglutarate (M00010)
- Citrate cycle, second carbon oxidation, 2-oxoglutarate => oxaloacetate (M00011)
- Gluconeogenesis, oxaloacetate => fructose-6P (M00003)
- Citrate cycle (TCA cycle, Krebs cycle) (M00009)
- Pyruvate oxidation, pyruvate => acetyl-CoA (M00307)

Related pathways
- Glycolysis / Gluconeogenesis; Ascorbate and aldarate metabolism; Fatty acid biosynthesis; Fatty acid degradation; Oxidative phosphorylation; Arginine biosynthesis; Alanine, aspartate and glutamate metabolism; Valine, leucine and isoleucine degradation; Tyrosine metabolism; D-Amino acid metabolism; Glyoxylate and dicarboxylate metabolism
